# Tyrosine metabolism - Sinorhizobium meliloti RMO17
KEGG pathway smer00350
Organism: Sinorhizobium meliloti RMO17 (Prokaryotes > Bacteria > Alphaproteobacteria > Sinorhizobium)
Projected from a reference pathway through KEGG orthologs, so not all of it need apply to this organism.
Class: Metabolism > Amino acid metabolism

[Tyrosine degradation, tyrosine => homogentisate (module M00044, complete in this genome)]
1) L-Tyrosine <=> 3-(4-Hydroxyphenyl)pyruvate. L-Tyrosine + 2-Oxoglutarate <=> 3-(4-Hydroxyphenyl)pyruvate + L-Glutamate (R00734, EC 2.6.1.1, 2.6.1.57, 2.6.1.9). Catalysed by aspartate aminotransferase: DU99_13005, DU99_17730, DU99_19615; histidinol-phosphate aminotransferase: DU99_05435, DU99_14765, DU99_17635, DU99_19080; aromatic-amino-acid transaminase: DU99_01660.
2) 3-(4-Hydroxyphenyl)pyruvate => Homogentisate. 3-(4-Hydroxyphenyl)pyruvate + Oxygen <=> Homogentisate + CO2 (R02521, EC 1.13.11.27). Catalysed by 4-hydroxyphenylpyruvate dioxygenase: DU99_16210.
3) Homogentisate => 4-Maleylacetoacetate. Homogentisate + Oxygen <=> 4-Maleylacetoacetate (R02519, EC 1.13.11.5). Catalysed by homogentisate 1,2-dioxygenase: DU99_16195.
4) 4-Maleylacetoacetate <=> 4-Fumarylacetoacetate (R03181, EC 5.2.1.2). Catalysed by maleylacetoacetate isomerase: DU99_16185.
5) 4-Fumarylacetoacetate => Acetoacetate + Fumarate. Acetoacetate + Fumarate <=> 4-Fumarylacetoacetate + H2O (R01364, EC 3.7.1.2). Catalysed by fumarylacetoacetate (FAA) hydrolase: DU99_16190.

[Further reactions]
3-Fumarylpyruvate => Pyruvate + Fumarate. 3-Fumarylpyruvate + H2O <=> Fumarate + Pyruvate (R01085, EC 3.7.1.20). Catalysed by fumarylpyruvate hydrolase: DU99_10385.
4-Hydroxyphenylacetaldehyde => 4-Hydroxyphenylethanol. 4-Hydroxyphenylethanol + NAD+ <=> 4-Hydroxyphenylacetaldehyde + NADH + H+ (R04304, EC 1.1.1.90). Catalysed by aryl-alcohol dehydrogenase: DU99_18625.
2,4-Dihydroxyhept-2-enedioate => Succinate semialdehyde. Succinate semialdehyde + Pyruvate <=> 2,4-Dihydroxyhept-2-enedioate (R01647, EC 4.1.2.52). Catalysed by 4-hydroxy-2-oxoheptanedioate aldolase: DU99_00075.
Succinate semialdehyde => Succinate. Succinate semialdehyde + NAD+ + H2O <=> Succinate + NADH + H+ (R00713, EC 1.2.1.16). Catalysed by succinate-semialdehyde dehydrogenase / glutarate-semialdehyde dehydrogenase: gabD (DU99_00070), gabD (DU99_20910), gabD (DU99_23525), DU99_24715, gabD (DU99_29145), DU99_31410.
Succinate semialdehyde => Succinate. Succinate semialdehyde + NADP+ + H2O <=> Succinate + NADPH + H+ (R00714, EC 1.2.1.16, 1.2.1.79). Catalysed by succinate-semialdehyde dehydrogenase / glutarate-semialdehyde dehydrogenase: gabD, DU99_24715, DU99_31410.
3,4-Dihydroxyphenylethyleneglycol <=> 3,4-Dihydroxymandelaldehyde. 3,4-Dihydroxyphenylethyleneglycol + NAD+ <=> 3,4-Dihydroxymandelaldehyde + NADH + H+ (R04880, EC 1.1.1.1). Catalysed by alcohol dehydrogenase: DU99_05015; S-(hydroxymethyl)glutathione dehydrogenase / alcohol dehydrogenase: DU99_07280, DU99_32485; alcohol dehydrogenase, propanol-preferring: DU99_05015, DU99_22520, DU99_24185.

[Modules complete in this genome]
Tyrosine degradation, tyrosine => homogentisate (M00044)
